SRR9220520.asm1 (Gibbons-Lab/2021_microbiome_course_data): PHAs Metabolism
Organism: an organism or community that the file does not name
82 reactions and 2 genes.
The model file names no subsystems; reactions are grouped by the subsystem or pathway that their identifiers have in BiGG, VMH, KEGG or MetaCyc, so a group may be only a fragment of its pathway.

reaction | equation | compartment | EC | gene rule | PMID
RHACOAR100: 3R  3 Hydroxyacyl CoANADP oxidoreductase | 3-Oxodecanoyl-CoA + H+ + Nicotinamide adenine dinucleotide phosphate - reduced ⇌ (R)-Hydroxydecanoyl-CoA + Nicotinamide adenine dinucleotide phosphate | cytosol | 1.1.1.36 | k141_14_317 | -
RHACOAE100: R hydroxy acyl CoA thioesterase  C100 | (R)-Hydroxydecanoyl-CoA + H2O → 3 hydroxydecanoic acid + Coenzyme A + H+ | cytosol | - | k141_26_270 | -
RHACOAR101: 3R  3 Hydroxyacyl CoANADP oxidoreductase | 3 oxo 4Z decenoyl CoA + H+ + Nicotinamide adenine dinucleotide phosphate - reduced ⇌ 3 Hydroxy 4Z decenoyl CoA + Nicotinamide adenine dinucleotide phosphate | cytosol | - | k141_14_317 | -
RECOAH26: 3 hydroxyacyl Coa dehydratase   R  3 hydroxy  4Z  decenyl CoA | 3 Hydroxy 4Z decenoyl CoA ⇌ 2 trans 4 cis decadienoyl CoA + H2O | cytosol | - | - | -
RHACOAEP101: R hydroxy phenyl acyl CoA thioesterase  C101 | 3 Hydroxy 4Z decenoyl CoA + H2O → 3 Hydroxy 4Z decenic acid + Coenzyme A + H+ | cytosol | - | k141_26_270 | -
ACSPHAC101: R 3 Hydroxyacid Acyl CoA Synthetase  C101 | 3 Hydroxy 4Z decenic acid + ATP + Coenzyme A → 3 Hydroxy 4Z decenoyl CoA + AMP + Diphosphate | cytosol | - | - | -
RHACOAR120: R  Hydroxyacyl CoANADP oxidoreductase | 3-Oxododecanoyl-CoA + H+ + Nicotinamide adenine dinucleotide phosphate - reduced ⇌ (R)-3-Hydroxydodecanoyl-CoA + Nicotinamide adenine dinucleotide phosphate | cytosol | - | k141_14_317 | -
RHACOAE120: R hydroxy acyl CoA thioesterase  C120 | (R)-3-Hydroxydodecanoyl-CoA + H2O → 3 Hydroxydodecanoic acid + Coenzyme A + H+ | cytosol | - | k141_26_270 | -
ACSPHAC120: R 3 Hydroxyacid Acyl CoA Synthetase  C120 | 3 Hydroxydodecanoic acid + ATP + Coenzyme A → (R)-3-Hydroxydodecanoyl-CoA + AMP + Diphosphate | cytosol | - | - | -
RHACOAR121d5: R  Hydroxyacyl CoANADP oxidoreductase | 3 oxo 5Z dodedecenyl CoA + H+ + Nicotinamide adenine dinucleotide phosphate - reduced ⇌ (R)-Hydroxydodecanoyl-5-en-CoA + Nicotinamide adenine dinucleotide phosphate | cytosol | - | k141_14_317 | -
RECOAH22: 3 hydroxyacyl Coa dehydratase   3R  3 hydroxy  5Z  dodedecenyl CoA | (R)-Hydroxydodecanoyl-5-en-CoA ⇌ Trans cis dodedeca 2 5 dienoyl CoA + H2O | cytosol | - | - | -
RHACOAE121: R hydroxy acyl CoA thioesterase  C121 | (R)-Hydroxydodecanoyl-5-en-CoA + H2O → 3 Hydroxydodecanoic 5 en acid + Coenzyme A + H+ | cytosol | - | k141_26_270 | -
ACSPHAC121: R 3 Hydroxyacid Acyl CoA Synthetase  C121 | 3 Hydroxydodecanoic 5 en acid + ATP + Coenzyme A → (R)-Hydroxydodecanoyl-5-en-CoA + AMP + Diphosphate | cytosol | - | - | -
RHACOAR121d6: R  Hydroxyacyl CoANADP oxidoreductase | 3 oxo 6Z dodedecenyl CoA + H+ + Nicotinamide adenine dinucleotide phosphate - reduced ⇌ 3 hydroxy 6Z dodedecenyl CoA + Nicotinamide adenine dinucleotide phosphate | cytosol | - | k141_14_317 | -
RECOAH25: 3 hydroxyacyl Coa dehydratase   R  3 hydroxy  6Z  dodedecenyl CoA | 3 hydroxy 6Z dodedecenyl CoA ⇌ Trans cis dodedec 2 6 dienoyl CoA + H2O | cytosol | - | - | -
RHACOAE121d6: R hydroxy acyl CoA thioesterase  C121d6 | 3 hydroxy 6Z dodedecenyl CoA + H2O → 3 Hydroxydodecanoic 6 en acid + Coenzyme A + H+ | cytosol | - | k141_26_270 | -
ACSPHAC121d6: R 3 Hydroxyacid Acyl CoA Synthetase  C121d6 | 3 Hydroxydodecanoic 6 en acid + ATP + Coenzyme A → 3 hydroxy 6Z dodedecenyl CoA + AMP + Diphosphate | cytosol | - | - | -
RHACOAR140: 3R  3 Hydroxyacyl CoANADP oxidoreductase | 3-Oxotetradecanoyl-CoA + H+ + Nicotinamide adenine dinucleotide phosphate - reduced ⇌ (R)-3-hydroxytetradecanoyl-coa + Nicotinamide adenine dinucleotide phosphate | cytosol | 1.1.1.36 | k141_14_317 | -
RHACOAE140: R hydroxy acyl CoA thioesterase  C140 | (R)-3-hydroxytetradecanoyl-coa + H2O → 3 Hydroxytetradecanoic acid + Coenzyme A + H+ | cytosol | - | k141_26_270 | -
RHACOAR141d5: R  Hydroxyacyl CoANADP oxidoreductase | 3 oxo 5Z tetradecenyl CoA + H+ + Nicotinamide adenine dinucleotide phosphate - reduced ⇌ 3 hydroxy 5Z tetradecenyl CoA + Nicotinamide adenine dinucleotide phosphate | cytosol | - | k141_14_317 | -
RECOAH23: 3 hydroxyacyl Coa dehydratase   3R  3 hydroxy  5Z  tetradecenyl CoA | 3 hydroxy 5Z tetradecenyl CoA ⇌ H2O + Trans cis tetradeca 2 5 dienoyl CoA | cytosol | - | - | -
RHACOAE141d5: R hydroxy acyl CoA thioesterase  C141 | 3 hydroxy 5Z tetradecenyl CoA + H2O → 3 hydroxy 5Z tetradecenic acid + Coenzyme A + H+ | cytosol | - | k141_26_270 | -
ACSPHAC141d5: R 3 Hydroxyacid Acyl CoA Synthetase  C141 | 3 hydroxy 5Z tetradecenic acid + ATP + Coenzyme A → 3 hydroxy 5Z tetradecenyl CoA + AMP + Diphosphate | cytosol | - | - | -
RHACOAR141d7: R  Hydroxyacyl CoANADP oxidoreductase | 3 oxo 7Z tetradecenyl CoA + H+ + Nicotinamide adenine dinucleotide phosphate - reduced ⇌ (R)-3-hydroxy-cis-myristol-7-eoyl-CoA + Nicotinamide adenine dinucleotide phosphate | cytosol | - | k141_14_317 | -
RECOAH21: 3 hydroxyacyl Coa dehydratase   3R  3 hydroxy  7Z  tetradecenyl CoA | (R)-3-hydroxy-cis-myristol-7-eoyl-CoA ⇌ H2O + Trans cis tetradeca 2 7 dienoyl CoA | cytosol | - | - | -
RHACOAE141: R hydroxy acyl CoA thioesterase  C141 | (R)-3-hydroxy-cis-myristol-7-eoyl-CoA + H2O → 3 hydroxy cis myristol 7 en + Coenzyme A + H+ | cytosol | - | k141_26_270 | -
ACSPHAC141: R 3 Hydroxyacid Acyl CoA Synthetase  C141 | 3 hydroxy cis myristol 7 en + ATP + Coenzyme A → (R)-3-hydroxy-cis-myristol-7-eoyl-CoA + AMP + Diphosphate | cytosol | - | - | -
RHACOAR142: R  Hydroxyacyl CoANADP oxidoreductase | 3 oxo 5Z 8Z tetradec dienyl CoA + H+ + Nicotinamide adenine dinucleotide phosphate - reduced ⇌ 3 hydroxy 5Z 8Z tetradecedienyl CoA + Nicotinamide adenine dinucleotide phosphate | cytosol | - | k141_14_317 | -
RECOAH24: 3 hydroxyacyl Coa dehydratase   3R  3 hydroxy 5Z 8Z  tetradecedienyl CoA | 3 hydroxy 5Z 8Z tetradecedienyl CoA ⇌ H2O + Trans cis cis tetradec 2 5 8 trienoyl CoA | cytosol | - | - | -
RHACOAE142: R hydroxy acyl CoA thioesterase  C142 | 3 hydroxy 5Z 8Z tetradecedienyl CoA + H2O → 3 hydroxy 5Z 8Z tetradecedienic acid + Coenzyme A + H+ | cytosol | - | k141_26_270 | -
ACSPHAC142: R 3 Hydroxyacid Acyl CoA Synthetase  C142 | 3 hydroxy 5Z 8Z tetradecedienic acid + ATP + Coenzyme A → 3 hydroxy 5Z 8Z tetradecedienyl CoA + AMP + Diphosphate | cytosol | - | - | -
RHACOAR60: 3R  3 Hydroxyacyl CoANADP oxidoreductase | 3-Oxohexanoyl-CoA + H+ + Nicotinamide adenine dinucleotide phosphate - reduced ⇌ (R)-Hydroxyhexanoyl-CoA + Nicotinamide adenine dinucleotide phosphate | cytosol | 1.1.1.36 | k141_14_317 | -
RHACOAE60: R hydroxy acyl CoA thioesterase  C60 | (R)-Hydroxyhexanoyl-CoA + H2O → 3 hydroxyhexanoic acid + Coenzyme A + H+ | cytosol | - | k141_26_270 | -
RHACOAR70: 3R  3 Hydroxyacyl CoANADP oxidoreductase | 3 oxoheptanoyl CoA + H+ + Nicotinamide adenine dinucleotide phosphate - reduced ⇌ 3 Hydroxyheptanoyl CoA + Nicotinamide adenine dinucleotide phosphate | cytosol | - | k141_14_317 | -
RECOAH9: 3 hydroxyacyl Coa dehydratase   3R  3 hydroxyheptanoyl CoA | 3 Hydroxyheptanoyl CoA ⇌ H2O + Hep 2 enoyl CoA | cytosol | - | - | -
RHACOAE70: R hydroxy acyl CoA thioesterase  C70 | 3 Hydroxyheptanoyl CoA + H2O → 3 hydroxyheptanoic acid + Coenzyme A + H+ | cytosol | - | k141_26_270 | -
ACSPHAC70: R 3 Hydroxyacid Acyl CoA Synthetase  C70 | 3 hydroxyheptanoic acid + ATP + Coenzyme A → 3 Hydroxyheptanoyl CoA + AMP + Diphosphate | cytosol | - | - | -
RHACOAR80: 3R  3 Hydroxyacyl CoANADP oxidoreductase | 3-Oxooctanoyl-CoA + H+ + Nicotinamide adenine dinucleotide phosphate - reduced ⇌ (R)-Hydroxyoctanoyl-CoA + Nicotinamide adenine dinucleotide phosphate | cytosol | 1.1.1.36 | k141_14_317 | -
RHACOAE80: R hydroxy acyl CoA thioesterase  C80 | (R)-Hydroxyoctanoyl-CoA + H2O → 3 hydroxyoctanoic acid + Coenzyme A + H+ | cytosol | - | k141_26_270 | -
ACSPHAC80: R 3 Hydroxyacid Acyl CoA Synthetase  C80 | 3 hydroxyoctanoic acid + ATP + Coenzyme A → (R)-Hydroxyoctanoyl-CoA + AMP + Diphosphate | cytosol | - | - | -
RHACOAR90: 3R  3 Hydroxyacyl CoANADP oxidoreductase | 3 Oxononanoyl CoA + H+ + Nicotinamide adenine dinucleotide phosphate - reduced ⇌ 3 Hydroxynonanoyl CoA + Nicotinamide adenine dinucleotide phosphate | cytosol | - | k141_14_317 | -
RECOAH10: 3 hydroxyacyl Coa dehydratase   3R  3 hydroxynonanoyl CoA | 3 Hydroxynonanoyl CoA ⇌ H2O + Nona 2 enoyl CoA | cytosol | - | - | -
RHACOAE90: R hydroxy acyl CoA thioesterase  C90 | 3 Hydroxynonanoyl CoA + H2O → 3 hydroxynonanoic acid + Coenzyme A + H+ | cytosol | - | k141_26_270 | -
ACSPHAC90: R 3 Hydroxyacid Acyl CoA Synthetase  C90 | 3 hydroxynonanoic acid + ATP + Coenzyme A → 3 Hydroxynonanoyl CoA + AMP + Diphosphate | cytosol | - | - | -
RHACOARP100: R  Hydroxyacyl CoANADP oxidoreductase | 3 Oxophenyldecanoyl CoA + H+ + Nicotinamide adenine dinucleotide phosphate - reduced ⇌ 3 Hydroxyphenyldecanoyl CoA + Nicotinamide adenine dinucleotide phosphate | cytosol | - | k141_14_317 | -
RECOAH11: 3 hydroxyacyl Coa dehydratase   3R  3 hydroxyphenyldecanoyl CoA | 3 Hydroxyphenyldecanoyl CoA ⇌ H2O + Phenyl deca 2 enoyl CoA | cytosol | - | - | -
RHACOAEP100: R hydroxy phenyl acyl CoA thioesterase  Phenyl C100 | 3 Hydroxyphenyldecanoyl CoA + H2O → 3 Hydroxy 10 phenyldecanoic acid + Coenzyme A + H+ | cytosol | - | k141_26_270 | -
ACSPHACP100: R 3 Hydroxyacid Acyl CoA Synthetase  Phenyl C100 | 3 Hydroxy 10 phenyldecanoic acid + ATP + Coenzyme A → 3 Hydroxyphenyldecanoyl CoA + AMP + Diphosphate | cytosol | - | - | -
RHACOARP40: R  Hydroxyacyl CoANADP oxidoreductase | 3 Oxophenylbutanoyl CoA + H+ + Nicotinamide adenine dinucleotide phosphate - reduced ⇌ 3 Hydroxyphenylbutanoyl CoA + Nicotinamide adenine dinucleotide phosphate | cytosol | - | k141_14_317 | -
RECOAH17: 3 hydroxyacyl Coa dehydratase   3R  3 hydroxyphenylbutanoyl CoA | 3 Hydroxyphenylbutanoyl CoA ⇌ H2O + 4 Phenyl but 2 enoyl CoA | cytosol | - | - | -
RHACOAEP40: R hydroxy phenyl acyl CoA thioesterase  Phenyl C40 | 3 Hydroxyphenylbutanoyl CoA + H2O → 3 Hydroxyphenylbutanoic acid + Coenzyme A + H+ | cytosol | - | k141_26_270 | -
ACSPHACP40: R 3 Hydroxyacid Acyl CoA Synthetase  Phenyl C40 | 3 Hydroxyphenylbutanoic acid + ATP + Coenzyme A → 3 Hydroxyphenylbutanoyl CoA + AMP + Diphosphate | cytosol | - | - | -
RHACOARP50: R  Hydroxyacyl CoANADP oxidoreductase | 3 Oxophenylpentanoyl CoA + H+ + Nicotinamide adenine dinucleotide phosphate - reduced ⇌ 3 Hydroxyphenylpentanoyl CoA + Nicotinamide adenine dinucleotide phosphate | cytosol | - | k141_14_317 | -
RECOAH16: 3 hydroxyacyl Coa dehydratase   3R  3 hydroxyphenylpentanoyl CoA | 3 Hydroxyphenylpentanoyl CoA ⇌ H2O + Phenyl pent 2 enoyl CoA | cytosol | - | - | -
RHACOAEP50: R hydroxy phenyl acyl CoA thioesterase  Phenyl C50 | 3 Hydroxyphenylpentanoyl CoA + H2O → 3 Hydroxy 5 phenylpentanoic acic + Coenzyme A + H+ | cytosol | - | k141_26_270 | -
ACSPHACP50: R 3 Hydroxyacid Acyl CoA Synthetase  Phenyl C50 | 3 Hydroxy 5 phenylpentanoic acic + ATP + Coenzyme A → 3 Hydroxyphenylpentanoyl CoA + AMP + Diphosphate | cytosol | - | - | -
RHACOARP60: R  Hydroxyacyl CoANADP oxidoreductase | 3 Oxophenylhexanoyl CoA + H+ + Nicotinamide adenine dinucleotide phosphate - reduced ⇌ 3 Hydroxyphenylhexanoyl CoA + Nicotinamide adenine dinucleotide phosphate | cytosol | - | k141_14_317 | -
RECOAH15: 3 hydroxyacyl Coa dehydratase   3R  3 hydroxyphenylhexanoyl CoA | 3 Hydroxyphenylhexanoyl CoA ⇌ H2O + Phenyl hexa 2 enoyl CoA | cytosol | - | - | -
RHACOAEP60: R hydroxy phenyl acyl CoA thioesterase  Phenyl C60 | 3 Hydroxyphenylhexanoyl CoA + H2O → 3 Hydroxy 6 phenylhexanoic acid + Coenzyme A + H+ | cytosol | - | k141_26_270 | -
ACSPHACP60: R 3 Hydroxyacid Acyl CoA Synthetase  Phenyl C60 | 3 Hydroxy 6 phenylhexanoic acid + ATP + Coenzyme A → 3 Hydroxyphenylhexanoyl CoA + AMP + Diphosphate | cytosol | - | - | -
RHACOARP70: R  Hydroxyacyl CoANADP oxidoreductase | 3 Oxophenylheptanoyl CoA + H+ + Nicotinamide adenine dinucleotide phosphate - reduced ⇌ 3 Hydroxyphenylheptanoyl CoA + Nicotinamide adenine dinucleotide phosphate | cytosol | - | k141_14_317 | -
RECOAH14: 3 hydroxyacyl Coa dehydratase   3R  3 hydroxyphenylheptanoyl CoA | 3 Hydroxyphenylheptanoyl CoA ⇌ H2O + Phenyl hepta 2 enoyl CoA | cytosol | - | - | -
RHACOAEP70: R hydroxy phenyl acyl CoA thioesterase  Phenyl C70 | 3 Hydroxyphenylheptanoyl CoA + H2O → 3 Hydroxy 7 phenylheptanoic acid + Coenzyme A + H+ | cytosol | - | k141_26_270 | -
ACSPHACP70: R 3 Hydroxyacid Acyl CoA Synthetase  Phenyl C70 | 3 Hydroxy 7 phenylheptanoic acid + ATP + Coenzyme A → 3 Hydroxyphenylheptanoyl CoA + AMP + Diphosphate | cytosol | - | - | -
RHACOARP80: R  Hydroxyacyl CoANADP oxidoreductase | 3 Oxophenyloctanoyl CoA + H+ + Nicotinamide adenine dinucleotide phosphate - reduced ⇌ 3 Hydroxyphenyloctanoyl CoA + Nicotinamide adenine dinucleotide phosphate | cytosol | - | k141_14_317 | -
RECOAH13: 3 hydroxyacyl Coa dehydratase   3R  3 hydroxyphenyloctanoyl CoA | 3 Hydroxyphenyloctanoyl CoA ⇌ H2O + Phenyl octa 2 enoyl CoA | cytosol | - | - | -
RHACOAEP80: R hydroxy phenyl acyl CoA thioesterase  Phenyl C80 | 3 Hydroxyphenyloctanoyl CoA + H2O → 3 Hydroxy 8 phenyloctanoic acid + Coenzyme A + H+ | cytosol | - | k141_26_270 | -
ACSPHACP80: R 3 Hydroxyacid Acyl CoA Synthetase  Phenyl C80 | 3 Hydroxy 8 phenyloctanoic acid + ATP + Coenzyme A → 3 Hydroxyphenyloctanoyl CoA + AMP + Diphosphate | cytosol | - | - | -
RHACOARP90: R  Hydroxyacyl CoANADP oxidoreductase | 3 Oxophenylnonanoyl CoA + H+ + Nicotinamide adenine dinucleotide phosphate - reduced ⇌ 3 Hydroxyphenylnonanoyl CoA + Nicotinamide adenine dinucleotide phosphate | cytosol | - | k141_14_317 | -
RECOAH12: 3 hydroxyacyl Coa dehydratase   3R  3 hydroxyphenylnonanoyl CoA | 3 Hydroxyphenylnonanoyl CoA ⇌ H2O + Phenyl nona 2 enoyl CoA | cytosol | - | - | -
RHACOAEP90: R hydroxy phenyl acyl CoA thioesterase  Phenyl C90 | 3 Hydroxyphenylnonanoyl CoA + H2O → 3 Hydroxy 9 phenylnonanoic acid + Coenzyme A + H+ | cytosol | - | k141_26_270 | -
ACSPHACP90: R 3 Hydroxyacid Acyl CoA Synthetase  Phenyl C90 | 3 Hydroxy 9 phenylnonanoic acid + ATP + Coenzyme A → 3 Hydroxyphenylnonanoyl CoA + AMP + Diphosphate | cytosol | - | - | -
RHACOART60: R  Hydroxyacyl CoANADP oxidoreductase | 3 Oxo 6 acetylthiohexanoyl CoA + H+ + Nicotinamide adenine dinucleotide phosphate - reduced ⇌ 3 Hydroxy 6 acetylthiohexanoyl CoA + Nicotinamide adenine dinucleotide phosphate | cytosol | - | k141_14_317 | -
RECOAH19: 3 hydroxyacyl Coa dehydratase   3R  3 hydroxy 6 acetylthiohexanoyl CoA | 3 Hydroxy 6 acetylthiohexanoyl CoA ⇌ 6 acetylthiohex 2 enoyl CoA + H2O | cytosol | - | - | -
RHACOAET60: R hydroxy acetylthio acyl CoA thioesterase  Acetylthio C60 | 3 Hydroxy 6 acetylthiohexanoyl CoA + H2O → 3 Hydroxy 6acetylthiohexanoic acid + Coenzyme A + H+ | cytosol | - | k141_26_270 | -
ACSPHACT60: R 3 Hydroxyacid Acyl CoA Synthetase  Acetylthio C60 | 3 Hydroxy 6acetylthiohexanoic acid + ATP + Coenzyme A → 3 Hydroxy 6 acetylthiohexanoyl CoA + AMP + Diphosphate | cytosol | - | - | -
ACSPHAC160: R 3 Hydroxyacid Acyl CoA Synthetase  C160 | 3 Hydroxyhexadecanoic acid + ATP + Coenzyme A → 3 Hydroxyhexadecanoyl CoA + AMP + Diphosphate | cytosol | - | - | -
RHACOAE160: R hydroxy acyl CoA thioesterase  C160 | 3 Hydroxyhexadecanoyl CoA + H2O → 3 Hydroxyhexadecanoic acid + Coenzyme A + H+ | cytosol | - | k141_26_270 | -
ACSPHAC50: R 3 Hydroxyacid Acyl CoA Synthetase  C50 | 3 Hydroxypentanoic acid + ATP + Coenzyme A → 3 Hydroxpypentoyl CoA + AMP + Diphosphate | cytosol | - | - | -
RHACOAE50: R hydroxy acyl CoA thioesterase  C50 | 3 Hydroxpypentoyl CoA + H2O → 3 Hydroxypentanoic acid + Coenzyme A + H+ | cytosol | - | k141_26_270 | -
ACSPHACT40: R 3 Hydroxyacid Acyl CoA Synthetase  Acetylthio C40 | 3 Hydroxy 4 acetylthiobutanoic acid + ATP + Coenzyme A → 3 Hydroxy 4 acetylthiobutanyl CoA + AMP + Diphosphate | cytosol | - | - | -
RHACOAET40: R hydroxy acetylthio acyl CoA thioesterase  Acetylthio C40 | 3 Hydroxy 4 acetylthiobutanyl CoA + H2O → 3 Hydroxy 4 acetylthiobutanoic acid + Coenzyme A + H+ | cytosol | - | k141_26_270 | -

Genes: k141_26_270, k141_14_317